Path2Models BMID000000141270: Propanoate metabolism
Organism: Caulobacter crescentus (strain NA1000 / CB15N)
22 reactions and 40 genes.
The model assigns no subsystems; reactions are grouped by the KEGG pathway of their KEGG reaction, so a group may be only a fragment of its pathway. Arrows are two-way because the pipeline did not curate directions.

reaction | equation | compartment | EC | gene rule | PMID
MNXR341_i: Acetyl-CoA:acetyl-CoA C-acetyltransferase | CoA + acetoacetyl-CoA(4-) <=> 2 acetyl-CoA(4-) | intracellular | 2.3.1.16, 2.3.1.9 | CCNA_00075 or CCNA_00266 or CCNA_00544 or CCNA_00820 or CCNA_00938 or CCNA_01499 or CCNA_02045 or CCNA_03209 or CCNA_03575 | -
MNXR3607_i: 3-Oxopropanoate:NAD+ oxidoreductase (decarboxylating, CoA-acetylating) | CoA + 3-oxopropanoate + NAD(+) <=> NADH(2-) + CO(2) + acetyl-CoA(4-) | intracellular | 1.2.1.-, 1.2.1.18, 1.2.1.27 | iolA [CCNA_01360] or CCNA_02357 | -
MNXR5704_i: 3-Oxopropanoate:NADP+ oxidoreductase (decarboxylating, CoA-acetylating) | CO(2) + acetyl-CoA(4-) + NADPH <=> CoA + 3-oxopropanoate + NADP(+) | intracellular | 1.2.1.-, 1.2.1.18 | iolA [CCNA_01360] or CCNA_02357 or MetaCyc_CCNA_02357_MONOMER | -
MNXR738_i: L-Alanine:3-oxopropanoate aminotransferase | 3-oxopropanoate + L-alanine zwitterion <=> beta-alanine zwitterion + pyruvate | intracellular | 2.6.1.18 | CCNA_03245 or MetaCyc_CCNA_03245_MONOMER | -
MNXR32735_i: beta-alanine:2-oxoglutarate aminotransferase | 3-oxopropanoate + L-glutamate <=> beta-alanine zwitterion + 2-oxoglutarate | intracellular | 2.6.1.19, 2.6.1.55 | CCNA_03245 or MetaCyc_CCNA_03233_MONOMER | -
MNXR3442_i: (2S,3R)-3-hydroxybutane-1,2,3-tricarboxylate pyruvate-lyase (succinate-forming) | pyruvate + succinate(2-) <=> (2S,3R)-3-hydroxybutane-1,2,3-tricarboxylate | intracellular | 4.1.3.30 | MetaCyc_CCNA_01980_MONOMER | -
MNXR3548_i: (2S,3R)-3-Hydroxybutane-1,2,3-tricarboxylate hydro-lyase | (2S,3R)-3-hydroxybutane-1,2,3-tricarboxylate <=> (Z)-but-2-ene-1,2,3-tricarboxylate + H2O | intracellular | 4.2.1.99 | - | -
MNXR8994_i: 3-oxopropanoate:NADP+ oxidoreductase (CoA-malonylating) | H(+) + malonyl-CoA(5-) + NADPH <=> CoA + 3-oxopropanoate + NADP(+) | intracellular | 1.2.1.-, 1.2.1.18, 1.2.1.75 | iolA [CCNA_01360] or CCNA_02357 | -
MNXR161_i: 3-hydroxypropanoate:NAD+ oxidoreductase | H(+) + NADH(2-) + 3-oxopropanoate <=> NAD(+) + 3-hydroxypropanoate | intracellular | 1.1.1.59 | - | -
MNXR160_i: R03158 | H(+) + CoA + 3-hydroxypropanoate <=> 3-hydroxypropanoyl-CoA(4-) + H2O | intracellular | 3.1.2.4 | MetaCyc_CCNA_01414_MONOMER | -
MNXR4458_i: 3-Hydroxypropionyl-CoA hydro-lyase | H2O + acryloyl-CoA(4-) <=> 3-hydroxypropanoyl-CoA(4-) | intracellular | 4.2.1.116, 4.2.1.17 | CCNA_00074 or CCNA_00358 or CCNA_01414 or CCNA_01794 or CCNA_01891 or MetaCyc_CCNA_00006_MONOMER or MetaCyc_CCNA_00074_MONOMER or MetaCyc_CCNA_00996_MONOMER or MetaCyc_CCNA_01927_MONOMER or MetaCyc_CCNA_03293_MONOMER | -
MNXR3609_i: (S)-Methylmalonate semialdehyde:NAD+ oxidoreductase (CoA-propanoylating) | CoA + NAD(+) + (S)-methylmalonate semialdehyde <=> NADH(2-) + CO(2) + propionyl-CoA(4-) | intracellular | 1.2.1.27 | iolA [CCNA_01360] or CCNA_02357 | -
MNXR15324_i: 3-Oxopropanoate:NAD+ oxidoreductase (decarboxylating, CoA-acetylating) | H(+) + NADH(2-) + (R)-methylmalonyl-CoA(5-) <=> CoA + NAD(+) + (S)-methylmalonate semialdehyde | intracellular | 1.2.1.18 | iolA [CCNA_01360] or CCNA_02357 | -
MNXR4384_i: Propanoyl-CoA:carbon-dioxide ligase (ADP-forming) | H(+) + (S)-methylmalonyl-CoA(5-) + ADP + phosphate <=> ATP + bicarbonate + propionyl-CoA(4-) | intracellular | 6.4.1.3 | CCNA_02054 or CCNA_02261 | -
MNXR358_i: Acetyl-CoA:carbon-dioxide ligase (ADP-forming) | H(+) + malonyl-CoA(5-) + ADP + phosphate <=> acetyl-CoA(4-) + ATP + bicarbonate | intracellular | 6.4.1.2 | CCNA_01960 or CCNA_01961 or CCNA_03090 or CCNA_03656 | -
MNXR5630_i: Propionyladenylate:CoA propionyltransferase | H(+) + AMP + propionyl-CoA(4-) <=> CoA + propanoyl-AMP(1-) | intracellular | 6.2.1.1, 6.2.1.17 | CCNA_03696 | -
MNXR5887_i: ATP:propanoate adenylyltransferase | H(+) + ATP + propionate <=> diphosphate(3-) + propanoyl-AMP(1-) | intracellular | 2.8.3.1, 6.2.1.1, 6.2.1.17 | CCNA_03696 | -
MNXR59645_i: Propanoyl-CoA:(acceptor) 2,3-oxidoreductase | Electron-transferring flavoprotein + propionyl-CoA(4-) <=> a reduced electron-transfer flavoprotein + acryloyl-CoA(4-) | intracellular | 1.3.8.7, 1.3.99.3 | CCNA_02413 | -
MNXR4958_i: Succinate:CoA ligase (ADP-forming) | ADP + phosphate + succinyl-CoA(5-) <=> CoA + succinate(2-) + ATP | intracellular | 6.2.1.4, 6.2.1.5 | CCNA_00340 or sucD [CCNA_00341] | -
MNXR55927_i: Succinate:CoA ligase (GDP-forming) | H(+) + CoA + succinate(2-) + GTP <=> GDP(2-) + phosphate + succinyl-CoA(5-) | intracellular | 6.2.1.4 | CCNA_00340 or sucD [CCNA_00341] | -
MNXR3604_i: (R)-Methylmalonyl-CoA CoA-carbonylmutase | succinyl-CoA(5-) <=> (R)-methylmalonyl-CoA(5-) | intracellular | 5.4.99.2 | CCNA_02458 or mutB [CCNA_02459] | -
MNXR3601_i: Methylmalonyl-CoA epimerase | (R)-methylmalonyl-CoA(5-) <=> (S)-methylmalonyl-CoA(5-) | intracellular | 5.1.99.1 | CCNA_02011 | -